One subsystem of AGORA2 Escherichia coli KTE23, a genome-scale metabolic model of Escherichia coli KTE23, version 2.01: 4 reactions and 6 genes.

reaction | equation | compartment | EC | gene rule | PMID
4 hydroxybenzoate carboxy lyase phenol forming | 4-hydroxybenzoate + proton ⇌ Carbon dioxide + Phenol | cytosol | - | WEE_RS21725 | -
4-Nitrophenyl phosphate phosphohydrolase | 4-nitrophenyl phosphate(2-) + Water → proton + hydrogenphosphate + 4-Hydroxynitrobenzene, p-Nitrophenol | cytosol | 3.1.3.1, 3.1.3.2, 3.1.3.41 | (WEE_RS18500 or WP_001295821.1) or WP_000114249.1 | -
ATP:anthranilate N-adenylyltransferase | anthranilate + ATP ⇌ N-Adenylylanthranilate + Diphosphate | cytosol | - | WEE_RS19675 | -
Acylamide aminohydrolase | Benzamide + Water → benzoate + Ammonium | cytosol | 3.5.1.4 | WEE_RS19290 | -

Genes: WEE_RS21725, WEE_RS18500, WP_001295821.1, WP_000114249.1, WEE_RS19675, WEE_RS19290

Subsystem: Aminobenzoate degradation